Cardiolipin Biosynthesis CL(18:2(9Z,12Z)/22:5(4Z,7Z,10Z,13Z,16Z)/14:0/18:1(9Z)) (SMP0658592)

Organism: Rattus norvegicus
Category: Metabolite Pathway / Metabolic
Propagated by homology from SMP0218499

Description:
Cardiolipin (CL) is an important component of the inner mitochondrial membrane where it constitutes about 20% of the total lipid composition. It is essential for the optimal function of numerous enzymes that are involved in mitochondrial energy metabolism (Wikipedia). Cardiolipin biosynthesis occurs mainly in the mitochondria, but there also exists an alternative synthesis route for CDP-diacylglycerol that takes place in the endoplasmic reticulum. This second route may supplement this pathway. All membrane-localized enzymes are coloured dark green in the image. First, dihydroxyacetone phosphate (or glycerone phosphate) from glycolysis is used by the cytosolic enzyme glycerol-3-phosphate dehydrogenase [NAD(+)] to synthesize sn-glycerol 3-phosphate. Second, the mitochondrial outer membrane enzyme glycerol-3-phosphate acyltransferase esterifies an acyl-group to the sn-1 position of sn-glycerol 3-phosphate to form 1-acyl-sn-glycerol 3-phosphate (lysophosphatidic acid or LPA). Third, the enzyme 1-acyl-sn-glycerol-3-phosphate acyltransferase converts LPA into phosphatidic acid (PA or 1,2-diacyl-sn-glycerol 3-phosphate) by esterifying an acyl-group to the sn-2 position of the glycerol backbone. PA is then transferred to the inner mitochondrial membrane to continue cardiolipin synthesis. Fourth, magnesium-dependent phosphatidate cytidylyltransferase catalyzes the conversion of PA into CDP-diacylglycerol. Fifth, CDP-diacylglycerol--glycerol-3-phosphate 3-phosphatidyltransferase synthesizes phosphatidylglycerophosphate (PGP). Sixth, phosphatidylglycerophosphatase and protein-tyrosine phosphatase dephosphorylates PGP to form phosphatidylglycerol (PG). Last, cardiolipin synthase catalyzes the synthesis of cardiolipin by transferring a phosphatidyl group from a second CDP-diacylglycerol to PG. It requires a divalent metal cation cofactor.

References:
PMID 15057822, PMID 22673903, PMID 15489334, PMID 15632090